GCA_900537995.1 (dienerlab/2026_strain_course): PWY3O-1743
Organism: an organism or community that the file does not name
3 reactions and 3 genes.

reaction | equation | compartment | EC | gene rule | PMID
rxn00975_c0: ATP:D-mannose 6-phosphotransferase | ATP + D-Mannose -> H+ + ADP + D-mannose-6-phosphate | cytosol | 2.7.1.1, 2.7.1.2 | LR027880_1_215 or LR027880_1_237 | -
rxn00559_c0: D-mannose-6-phosphate aldose-ketose-isomerase | D-mannose-6-phosphate <-> D-fructose-6-phosphate | cytosol | 5.3.1.8 | LR027880_1_1073 | -
rxn15270_c0: D-mannose-6-phosphate aldose-ketose-isomerase | D-mannose-6-phosphate <-> 6-O-phosphonato-beta-D-fructofuranose | cytosol | 5.3.1.8 | LR027880_1_1073 | -